Generated by homology with MetaCyc database (JunGeng/Microbiota-D3): guanosine ribonucleotides de novo biosynthesis
Organism: Haemophilus haemolyticus
4 reactions and 5 genes.

- IMP + NAD+ + H2O <=> NADH + H+ + XMP in the system. IMP dehydrogenase;inosine-5'-monophosphate dehydrogenase;inosine 5'-monophosphate dehydrogenase (EC 1.1.1.205), encoded by WP_005647116.1.
- ATP + L-glutamine + H2O + XMP => AMP + L-glutamate + GMP + diphosphate + 2 H+ in the system. GMP synthase;xanthosine-5'-phosphate:L-glutamine amido-ligase (AMP-forming) (EC 6.3.5.2), encoded by WP_005647119.1.
- ATP + GMP <=> ADP + GDP in the system. GMP kinase;guanylate kinase (EC 2.7.4.8), encoded by WP_005646462.1.
- ATP + GDP => ADP + GTP in the system. GDP kinase (EC 2.7.4.6), encoded by WP_005625977.1 or WP_005645622.1.